Glycosylphosphatidylinositol (GPI)-anchor biosynthesis in Homo sapiens
Subsystem of blankName (saracardoso/Metabolic_Models), a genome-scale metabolic model of Homo sapiens. It holds 29 reactions and 25 genes.

1. MAR08379, EC 2.4.1.198
   PI pool + UDP-N-acetylglucosamine => H+ + N-acetyl-D-glucosaminylphosphatidylinositol + UDP  (cytosol)
   Genes: (PIGQ and PIGH and PIGC and PIGA) or HERC3 or PYURF or PIGP or PIGY

2. MAR08380, EC 3.5.1.89
   H2O + N-acetyl-D-glucosaminylphosphatidylinositol => 6-(alpha-D-glucosaminyl)-1-phosphatidyl-1D-myo-inositol + acetate  (cytosol)
   Genes: PIGL

3. MAR08381, EC 2.3.-.-
   6-(alpha-D-glucosaminyl)-1-phosphatidyl-1D-myo-inositol + palmitoyl-CoA => CoA + glucosaminyl-acylphosphatidylinositol  (cytosol)
   Genes: PIGW

4. MAR07185, EC 2.4.1.198
   PI pool + UDP-N-acetylglucosamine => H+ + N-acetyl-D-glucosaminylphosphatidylinositol + UDP  (endoplasmic reticulum)
   Genes: (PIGQ and PIGH and PIGC and PIGA) or HERC3 or PYURF or PIGP or PIGY

5. MAR07186, EC 3.5.1.89
   H2O + N-acetyl-D-glucosaminylphosphatidylinositol => 6-(alpha-D-glucosaminyl)-1-phosphatidyl-1D-myo-inositol + acetate  (endoplasmic reticulum)
   Genes: PIGL

6. MAR07187, EC 2.3.-.-
   6-(alpha-D-glucosaminyl)-1-phosphatidyl-1D-myo-inositol + palmitoyl-CoA => CoA + glucosaminyl-acylphosphatidylinositol  (endoplasmic reticulum)
   Genes: PIGW

7. MAR08383, EC 2.4.1.-
   dolichyl-phosphate-D-mannose + glucosaminyl-acylphosphatidylinositol => dolichyl-phosphate + H+ + mgacpail heparan sulfate  (endoplasmic reticulum)
   Genes: PIGM and PIGX

8. MAR08384, EC 2.4.1.-
   dolichyl-phosphate-D-mannose + mgacpail heparan sulfate => dolichyl-phosphate + H+ + m2gacpail heparan sulfate  (endoplasmic reticulum)
   Genes: PIGV

9. MAR08385, EC 2.4.1.-
   dolichyl-phosphate-D-mannose + m2gacpail heparan sulfate => dolichyl-phosphate + H+ + m3gacpail heparan sulfate  (endoplasmic reticulum)
   Genes: PIGB

10. MAR08393
   m3gacpail heparan sulfate + PE-LD pool => 1,2-diacylglycerol-LD-PE pool + em3gacpail heparan sulfate  (endoplasmic reticulum)
   Genes: PIGF or PIGO or PIGG

11. MAR08395
   em3gacpail heparan sulfate + PE-LD pool => 1,2-diacylglycerol-LD-PE pool + emem2gacpail heparan sulfate  (endoplasmic reticulum)
   Genes: PIGF or PIGG

12. MAR08399, EC 2.7.-.-
   emem2gacpail heparan sulfate + PE-LD pool => 1,2-diacylglycerol-LD-PE pool + gpi heparan sulfate  (endoplasmic reticulum)
   Genes: PIGN

13. MAR08404
   glycophosphatidylinositol-(GPI)-anchored-protein-precursor + gpi heparan sulfate => gpi_prot heparan sulfate + gpi_sig  (endoplasmic reticulum)
   Genes: PIGS and PIGU and PIGT and PIGK and GPAA1

14. MAR08405, EC 3.1.-.-
   gpi_prot heparan sulfate + H2O => dgpi_prot heparan sulfate + H+ + palmitate  (endoplasmic reticulum)
   Genes: PGAP1

15. MAR08397, EC 2.7.-.-
   em3gacpail heparan sulfate + PE-LD pool => 1,2-diacylglycerol-LD-PE pool + em2emgacpail heparan sulfate  (endoplasmic reticulum)
   Genes: PIGN

16. MAR08390, EC 2.4.1.-
   dolichyl-phosphate-D-mannose + em2emgacpail heparan sulfate => dolichyl-phosphate + H+ + mem2emgacpail heparan sulfate  (endoplasmic reticulum)
   Genes: PIGZ Closed in the default model.

17. MAR08407
   glycophosphatidylinositol-(GPI)-anchored-protein-precursor + mem2emgacpail heparan sulfate => gpi_sig + mem2emgacpail_prot heparan sulfate  (endoplasmic reticulum)
   Genes: PIGS and PIGU and PIGT and PIGK and GPAA1

18. MAR08398
   em2emgacpail heparan sulfate + PE-LD pool => 1,2-diacylglycerol-LD-PE pool + gpi heparan sulfate  (endoplasmic reticulum)
   Genes: PIGF or PIGG

19. MAR08402
   em2emgacpail heparan sulfate + glycophosphatidylinositol-(GPI)-anchored-protein-precursor => em2emgacpail_prot heparan sulfate + gpi_sig  (endoplasmic reticulum)
   Genes: PIGS and PIGU and PIGT and PIGK and GPAA1

20. MAR08403, EC 3.1.-.-
   em2emgacpail_prot heparan sulfate + H2O => dem2emgacpail_prot heparan sulfate + H+ + palmitate  (endoplasmic reticulum)
   Genes: PGAP1

21. MAR08394, EC 2.7.-.-
   m3gacpail heparan sulfate + PE-LD pool => 1,2-diacylglycerol-LD-PE pool + m2emgacpail heparan sulfate  (endoplasmic reticulum)
   Genes: PIGN

22. MAR08389, EC 2.4.1.-
   dolichyl-phosphate-D-mannose + m2emgacpail heparan sulfate => dolichyl-phosphate + H+ + m3emgacpail heparan sulfate  (endoplasmic reticulum)
   Genes: PIGZ

23. MAR08401
   m3emgacpail heparan sulfate + PE-LD pool => 1,2-diacylglycerol-LD-PE pool + mem2emgacpail heparan sulfate  (endoplasmic reticulum)
   Genes: PIGF or PIGO or PIGG

24. MAR08396
   m2emgacpail heparan sulfate + PE-LD pool => 1,2-diacylglycerol-LD-PE pool + em2emgacpail heparan sulfate  (endoplasmic reticulum)
   Genes: PIGF or PIGO or PIGG

25. MAR08406
   glycophosphatidylinositol-(GPI)-anchored-protein-precursor + m3gacpail heparan sulfate => gpi_sig + m3gacpail_prot heparan sulfate  (endoplasmic reticulum)
   Genes: PIGS and PIGU and PIGT and PIGK and GPAA1

26. MAR08392, EC 2.7.-.-
   m2gacpail heparan sulfate + PE-LD pool => 1,2-diacylglycerol-LD-PE pool + memgacpail heparan sulfate  (endoplasmic reticulum)
   Genes: PIGN

27. MAR08388, EC 2.4.1.-
   dolichyl-phosphate-D-mannose + memgacpail heparan sulfate => dolichyl-phosphate + H+ + m2emgacpail heparan sulfate  (endoplasmic reticulum)
   Genes: PIGB

28. MAR08391, EC 2.7.-.-
   mgacpail heparan sulfate + PE-LD pool => 1,2-diacylglycerol-LD-PE pool + emgacpail heparan sulfate  (endoplasmic reticulum)
   Genes: PIGN

29. MAR08387, EC 2.4.1.-
   dolichyl-phosphate-D-mannose + emgacpail heparan sulfate => dolichyl-phosphate + H+ + memgacpail heparan sulfate  (endoplasmic reticulum)
   Genes: PIGV

Genes: PIGQ, PIGH, PIGC, PIGA, HERC3, PYURF, PIGP, PIGY, PIGL, PIGW, PIGM, PIGX, PIGV, PIGB, PIGZ, PIGN, PIGF, PIGO, PIGG, PIGS, PIGU, PIGT, PIGK, GPAA1, PGAP1